iJO1366_heterologous (escher/escher.github.io): Glycine and Serine Metabolism
Organism: an organism or community that the file does not name
14 reactions.
The model file names no subsystems; reactions are grouped by the subsystem or pathway that their identifiers have in BiGG, VMH, KEGG or MetaCyc, so a group may be only a fragment of its pathway.

1. D-serine dehydrogenase (DSERDHr)
   D-Serine + Nicotinamide adenine dinucleotide phosphate <=> 2-Aminomalonate semialdehyde + Nicotinamide adenine dinucleotide phosphate - reduced + H+  (cytosol)

2. L-serine dehydrogenase (LSERDHr), EC 1.1.1.276
   L-Serine + Nicotinamide adenine dinucleotide phosphate <=> 2-Aminomalonate semialdehyde + Nicotinamide adenine dinucleotide phosphate - reduced + H+  (cytosol)

3. Glycerate kinase (GLYCK2), EC 2.7.1.165, 2.7.1.31
   (R)-Glycerate + ATP => D-Glycerate 2-phosphate + ADP + H+  (cytosol)

4. N-methyltryptophan oxidase (MTRPOX), EC 1.5.3.2
   O2 + H2O + N-Methyltryptophan => Formaldehyde + Hydrogen peroxide + L-Tryptophan  (cytosol)

5. Phosphoglycerate dehydrogenase (PGCD), EC 1.1.1.95
   Nicotinamide adenine dinucleotide + 3-Phospho-D-glycerate => 3-Phosphohydroxypyruvate + Nicotinamide adenine dinucleotide - reduced + H+  (cytosol)

6. Phosphoserine transaminase (PSERT), EC 2.6.1.52
   3-Phosphohydroxypyruvate + L-Glutamate => 2-Oxoglutarate + O-Phospho-L-serine  (cytosol)

7. Phosphoserine phosphatase (L-serine) (PSP_L), EC 3.1.3.3
   H2O + O-Phospho-L-serine => L-Serine + Phosphate  (cytosol)

8. Glycine hydroxymethyltransferase, reversible (GHMT2r), EC 2.1.2.1
   L-Serine + 5,6,7,8-Tetrahydrofolate <=> H2O + Glycine + 5,10-Methylenetetrahydrofolate  (cytosol)

9. Glycine C-acetyltransferase (GLYAT), EC 2.3.1.29, 2.3.1.37
   Acetyl-CoA + Glycine <=> Coenzyme A + L-2-Amino-3-oxobutanoate  (cytosol)

10. L-serine deaminase (SERD_L), EC 4.3.1.15, 4.3.1.17, 4.3.1.19
   L-Serine => Pyruvate + Ammonium  (cytosol)

11. Phospho-L-serine phosphatase (periplasmic) (PSP_Lpp), EC 3.1.3.3
   H2O + O-Phospho-L-serine => Phosphate + L-Serine  (periplasm)

12. Sarcosine oxidase (SARCOX), EC 1.5.3.1
   O2 + H2O + Sarcosine => Formaldehyde + Hydrogen peroxide + Glycine  (cytosol)

13. D-serine deaminase (SERD_D), EC 4.3.1.18
   D-Serine => Pyruvate + Ammonium  (cytosol)

14. L-threonine dehydrogenase (THRD), EC 1.1.1.103
   L-Threonine + Nicotinamide adenine dinucleotide => Nicotinamide adenine dinucleotide - reduced + L-2-Amino-3-oxobutanoate + H+  (cytosol)